A KEGG organism pathway
Organism: Pseudonocardia sp. HH130630-07 (Prokaryotes > Bacteria > Actinomycetota > Pseudonocardia)
Projected from a reference pathway through KEGG orthologs, so not all of it need apply to this organism.

Reaction sequence 1 (genes listed for only part of it):
Step 1: Catechol => cis,cis-Muconate. Catechol + Oxygen <=> cis,cis-Muconate (R00817, EC 1.13.11.1). Catalysed by catechol 1,2-dioxygenase: AFB00_29315, AFB00_30415.
Step 2: cis,cis-Muconate <=> (S)-5-Oxo-2,5-dihydrofuran-2-acetate. Reaction R06989. No gene is listed for this step.
Step 3: (S)-5-Oxo-2,5-dihydrofuran-2-acetate <=> 2-Oxo-2,3-dihydrofuran-5-acetate (R06990, EC 5.3.3.4). Catalysed by muconolactone D-isomerase: AFB00_30420.
Step 4: 2-Oxo-2,3-dihydrofuran-5-acetate => 3-Oxoadipate. 2-Oxo-2,3-dihydrofuran-5-acetate + H2O <=> 3-Oxoadipate (R02991, EC 3.1.1.24). Catalysed by 3-oxoadipate enol-lactonase: AFB00_12485; 3-oxoadipate enol-lactonase / 4-carboxymuconolactone decarboxylase: AFB00_24455.

Further reactions:
- 2-Hydroxycyclohexane-1-carbonyl-CoA => 2-Oxocyclohexane-1-carbonyl-CoA. 2-Hydroxycyclohexane-1-carbonyl-CoA + NAD+ <=> 2-Oxocyclohexane-1-carbonyl-CoA + NADH + H+ (R05582, EC 1.1.1.-). Catalysed by 2-hydroxycyclohexanecarboxyl-CoA dehydrogenase: AFB00_08680.
- Cyclohexane-1-carboxylate => trans-4-Hydroxycyclohexanecarboxylate. Cyclohexane-1-carboxylate + 2 Reduced ferredoxin + Oxygen + 2 H+ <=> trans-4-Hydroxycyclohexanecarboxylate + 2 Oxidized ferredoxin + H2O (R13327, EC 1.14.15.40). Catalysed by 3-phenylpropionate/trans-cinnamate dioxygenase ferredoxin reductase component: AFB00_24055, AFB00_18105.
- 2-Hydroxy-2,4-pentadienoate => 4-Hydroxy-2-oxopentanoate. 2-Hydroxy-2,4-pentadienoate + H2O <=> 4-Hydroxy-2-oxopentanoate (R02601, EC 4.2.1.80). Catalysed by 2-keto-4-pentenoate hydratase: AFB00_08320.
- 2-Hydroxymuconate <=> gamma-Oxalocrotonate (R03966, EC 5.3.2.6). Catalysed by 4-oxalocrotonate tautomerase: AFB00_02490.
- 2-Maleylacetate => 3-Oxoadipate. 3-Oxoadipate + NAD+ <=> 2-Maleylacetate + NADH + H+ (R02988, EC 1.3.1.32). Catalysed by maleylacetate reductase: AFB00_24150.
- 3-Oxoadipate => 3-Oxoadipyl-CoA. Succinyl-CoA + 3-Oxoadipate <=> Succinate + 3-Oxoadipyl-CoA (R02990, EC 2.8.3.6). Catalysed by 3-oxoadipate CoA-transferase, alpha subunit: AFB00_24560; 3-oxoadipate CoA-transferase, beta subunit: AFB00_24565.
- 2-Maleylacetate => 3-Oxoadipate. 3-Oxoadipate + NADP+ <=> 2-Maleylacetate + NADPH + H+ (R02989, EC 1.3.1.32). Catalysed by maleylacetate reductase: AFB00_24150.
- 3,4-Dihydroxybenzoate => 3-Carboxy-cis,cis-muconate. 3,4-Dihydroxybenzoate + Oxygen <=> 3-Carboxy-cis,cis-muconate (R01631, EC 1.13.11.3). Catalysed by protocatechuate 3,4-dioxygenase, alpha subunit: AFB00_18405; protocatechuate 3,4-dioxygenase, beta subunit: AFB00_18400.
- 3-Carboxy-cis,cis-muconate => 2-Carboxy-2,5-dihydro-5-oxofuran-2-acetate. 2-Carboxy-2,5-dihydro-5-oxofuran-2-acetate <=> 3-Carboxy-cis,cis-muconate (R03307, EC 5.5.1.2). Catalysed by 3-carboxy-cis,cis-muconate cycloisomerase: AFB00_22585.
- 2-Carboxy-2,5-dihydro-5-oxofuran-2-acetate <=> 2-Oxo-2,3-dihydrofuran-5-acetate. 2-Carboxy-2,5-dihydro-5-oxofuran-2-acetate <=> 2-Oxo-2,3-dihydrofuran-5-acetate + CO2 (R03470, EC 4.1.1.44). Catalysed by 4-carboxymuconolactone decarboxylase: AFB00_18245; 3-oxoadipate enol-lactonase / 4-carboxymuconolactone decarboxylase: AFB00_24455.
- Parapyruvate => Pyruvate. Parapyruvate <=> 2 Pyruvate (R00008, EC 4.1.3.17). Catalysed by 4-hydroxy-4-methyl-2-oxoglutarate aldolase: AFB00_07650, AFB00_27805, AFB00_03855.
- 4-Hydroxybenzoate <=> 3,4-Dihydroxybenzoate. 4-Hydroxybenzoate + Oxygen + NADPH + H+ <=> 3,4-Dihydroxybenzoate + NADP+ + H2O (R01298, EC 1.14.13.2). Catalysed by p-hydroxybenzoate 3-monooxygenase: AFB00_24545.
- Benzoyl-CoA => 2,3-Epoxy-2,3-dihydrobenzoyl-CoA. Benzoyl-CoA + NADPH + H+ + Oxygen <=> 2,3-Epoxy-2,3-dihydrobenzoyl-CoA + NADP+ + H2O (R09555, EC 1.14.13.208). Catalysed by benzoyl-CoA 2,3-epoxidase subunit B: AFB00_18000.
- 2,3-Epoxy-2,3-dihydrobenzoyl-CoA => 3,4-Didehydroadipyl-CoA semialdehyde. 2,3-Epoxy-2,3-dihydrobenzoyl-CoA + 2 H2O <=> 3,4-Didehydroadipyl-CoA semialdehyde + Formate (R09556, EC 4.1.2.44). Catalysed by benzoyl-CoA-dihydrodiol lyase: AFB00_18005.
- 3-Hydroxypimeloyl-CoA => 3-Oxopimeloyl-CoA. 3-Hydroxypimeloyl-CoA + NAD+ <=> 3-Oxopimeloyl-CoA + NADH + H+ (R05305, EC 1.1.1.35). Catalysed by 3-hydroxyacyl-CoA dehydrogenase / enoyl-CoA hydratase / 3-hydroxybutyryl-CoA epimerase: AFB00_07845.
- Glutaryl-CoA => Crotonoyl-CoA. Glutaryl-CoA + Electron-transferring flavoprotein <=> Crotonoyl-CoA + Reduced electron-transferring flavoprotein + CO2 (R02488, EC 1.3.8.6). Catalysed by glutaryl-CoA dehydrogenase: AFB00_08280.
- Crotonoyl-CoA => (S)-3-Hydroxybutanoyl-CoA. (S)-3-Hydroxybutanoyl-CoA <=> Crotonoyl-CoA + H2O (R03026, EC 4.2.1.17). Catalysed by enoyl-CoA hydratase: AFB00_14675, AFB00_04460; 3-hydroxyacyl-CoA dehydrogenase / enoyl-CoA hydratase / 3-hydroxybutyryl-CoA epimerase: AFB00_07845.
- (S)-3-Hydroxybutanoyl-CoA => Acetoacetyl-CoA. (S)-3-Hydroxybutanoyl-CoA + NADP+ <=> Acetoacetyl-CoA + NADPH + H+ (R01976, EC 1.1.1.157). Catalysed by 3-hydroxybutyryl-CoA dehydrogenase: AFB00_04610, AFB00_07685.
- Acetoacetyl-CoA => Acetyl-CoA. 2 Acetyl-CoA <=> CoA + Acetoacetyl-CoA (R00238, EC 2.3.1.9). Catalysed by acetyl-CoA C-acetyltransferase: AFB00_10530, AFB00_06750, AFB00_04585, AFB00_07850, AFB00_12675, AFB00_12925, AFB00_31100.
- 2-Pyrone-4,6-dicarboxylate => (1E)-4-Oxobut-1-ene-1,2,4-tricarboxylate. 2-Pyrone-4,6-dicarboxylate + H2O <=> (1E)-4-Oxobut-1-ene-1,2,4-tricarboxylate (R04277, EC 3.1.1.57). Catalysed by 2-pyrone-4,6-dicarboxylate lactonase: AFB00_07640.
- (1E)-4-Oxobut-1-ene-1,2,4-tricarboxylate => 4-Carboxy-4-hydroxy-2-oxoadipate. 4-Carboxy-4-hydroxy-2-oxoadipate <=> (1E)-4-Oxobut-1-ene-1,2,4-tricarboxylate + H2O (R04478, EC 4.2.1.83). Catalysed by 4-oxalmesaconate hydratase: AFB00_07665.
- 4-Carboxy-4-hydroxy-2-oxoadipate <=> Oxaloacetate + Pyruvate (R00350, EC 4.1.3.17). Catalysed by 4-hydroxy-4-methyl-2-oxoglutarate aldolase: AFB00_07650, AFB00_27805, AFB00_03855.
- (1E)-4-Oxobut-1-ene-1,2,4-tricarboxylate <=> (1E,3E)-4-Hydroxybuta-1,3-diene-1,2,4-tricarboxylate (R07839, EC 5.3.2.8). Catalysed by 4-oxalomesaconate tautomerase: AFB00_07655.

Compounds on the reference map, across all species:
Pyruvate; Acetyl-CoA; Oxaloacetate; Acetaldehyde; Catechol; Succinyl-CoA; Phenol; 4-Hydroxybenzoate; Benzoate; 2,3-Dihydroxybenzoate; 3,4-Dihydroxybenzoate; Acetoacetyl-CoA; Benzoyl-CoA; Glutaryl-CoA; Hydroquinone; 3-Hydroxybenzoate; 2-Hydroxy-2,4-pentadienoate; 2,5-Dihydroxybenzoate; 2-Hydroxymuconate semialdehyde; 3-Oxoadipate; Crotonoyl-CoA; Pimeloyl-CoA; (S)-3-Hydroxybutanoyl-CoA; 3-Carboxy-cis,cis-muconate; 2-Carboxy-2,5-dihydro-5-oxofuran-2-acetate; Benzene; Resorcinol; 2-Maleylacetate; 3-Oxoadipyl-CoA; Glutaconyl-1-CoA; cis,cis-Muconate; 2-Hydroxymuconate; 4-Methoxybenzoate; Benzene-1,2,4-triol; 4-Hydroxybenzoyl-CoA; gamma-Oxalocrotonate; 2-Oxo-2,3-dihydrofuran-5-acetate; 4-Hydroxy-2-oxopentanoate; 2-Pyrone-4,6-dicarboxylate; 3-Hydroxy-cis,cis-muconate; 4-Oxocyclohexanecarboxylate; cis-1,2-Dihydrobenzene-1,2-diol; 4-Carboxy-4-hydroxy-2-oxoadipate; (1E,3E)-4-Hydroxybuta-1,3-diene-1,2,4-tricarboxylate; trans-4-Hydroxycyclohexanecarboxylate; (1E)-4-Oxobut-1-ene-1,2,4-tricarboxylate; 3-Carboxy-2-hydroxymuconate semialdehyde; 4-Carboxy-2-hydroxymuconate semialdehyde; 3-Carboxy-2,5-dihydro-5-oxofuran-2-acetate; 2-Hydroxy-2-hydropyrone-4,6-dicarboxylate; Parapyruvate; 4-Methylene-2-oxoglutarate; (1R,6S)-1,6-Dihydroxycyclohexa-2,4-diene-1-carboxylate; Cyclohexa-1,5-diene-1-carbonyl-CoA; 2-Aminobenzenesulfonate; 3-Sulfocatechol; 3-Hydroxypimeloyl-CoA; 3-Oxopimeloyl-CoA; 6-Carboxyhex-2-enoyl-CoA; 6-Hydroxycyclohex-1-ene-1-carbonyl-CoA; Cyclohexa-2,5-diene-1-carbonyl-CoA; Cyclohexa-1,4-diene-1-carbonyl-CoA; Cyclohex-1-ene-1-carbonyl-CoA; 2-Hydroxycyclohexane-1-carbonyl-CoA; 2-Oxocyclohexane-1-carbonyl-CoA; 6-Oxocyclohex-1-ene-1-carbonyl-CoA; Cyclohexane-1-carboxylate; Cyclohexane-1-carbonyl-CoA; 5-Carboxy-2-pentenoyl-CoA; (S)-5-Oxo-2,5-dihydrofuran-2-acetate; 3,4-Didehydroadipyl-CoA; 3,4-Didehydroadipyl-CoA semialdehyde; 2,3-Epoxy-2,3-dihydrobenzoyl-CoA; 2,6-Dihydroxybenzoate; cis-4-Hydroxycyclohexane-1-carboxylate; 4-Oxocyclohex-2-ene-1-carboxylate; 4-Oxocyclohex-2,5-dienecarboxylate

The pathway described above: Benzoate degradation - Pseudonocardia sp. HH130630-07
KEGG pathway phh00362
Class: Metabolism > Xenobiotics biodegradation and metabolism

Related pathways:
- Glycolysis / Gluconeogenesis; Citrate cycle (TCA cycle); Tyrosine metabolism; Phenylalanine metabolism; Chlorocyclohexane and chlorobenzene degradation; Aminobenzoate degradation; Folate biosynthesis
